Lipoic acid metabolism in Achromobacter xylosoxidans (strain A8)
Subsystem of Path2Models BMID000000141388, a genome-scale metabolic model of Achromobacter xylosoxidans (strain A8). It holds 6 reactions and 3 genes.
The model assigns no subsystems; reactions are grouped by the KEGG pathway of their KEGG reaction, so a group may be only a fragment of its pathway. Arrows are two-way because the pipeline did not curate directions.

1. R07771, EC 2.7.7.63
   AMP + a [lipoyl-carrier protein] N6-lipoyl-L-lysine ⇌ lipoyl-AMP(1-) + apoprotein  (intracellular)
   Genes: AXYL_02860

2. ATP:lipoate adenylyltransferase, EC 2.7.7.63
   H(+) + lipoate + ATP ⇌ diphosphate(3-) + lipoyl-AMP(1-)  (intracellular)
   Genes: AXYL_02860

3. lipoyl-[acp]:protein N6-lipoyltransferase, EC 2.3.1.181
   holo-[acyl-carrier protein] + a [lipoyl-carrier protein] N6-lipoyl-L-lysine ⇌ Lipoyl-[acp] + apoprotein  (intracellular)
   Genes: AXYL_06266

4. octanoyl-[acp]:sulfur sulfurtransferase, EC 2.8.1.8
   2 5'-deoxyadenosine + 2 L-methionine zwitterion + Lipoyl-[acp] ⇌ 2 S-adenosyl-L-methionine + 2 a sulfur acceptor + octanoyl-[acyl-carrier protein]  (intracellular)
   Genes: AXYL_06263

5. protein N6-(octanoyl)lysine:sulfur sulfurtransferase, EC 2.8.1.8
   2 5'-deoxyadenosine + 2 L-methionine zwitterion + a [lipoyl-carrier protein] N6-lipoyl-L-lysine ⇌ 2 S-adenosyl-L-methionine + Protein N6-(octanoyl)lysine + 2 a sulfur acceptor  (intracellular)
   Genes: AXYL_06263

6. octanoyl-[acp]:protein N6-octanoyltransferase, EC 2.3.1.181
   apoprotein + octanoyl-[acyl-carrier protein] ⇌ Protein N6-(octanoyl)lysine + holo-[acyl-carrier protein]  (intracellular)
   Genes: AXYL_06266

Genes: AXYL_06263, AXYL_06266, AXYL_02860